Lactobacillus crispatus strain UMNLC10 (Tjmoutinho/Lactobacillus): Taurine and hypotaurine metabolism
Organism: Lactobacillus crispatus
3 reactions and 5 genes.
The model file names no subsystems; reactions are grouped by the subsystem or pathway that their identifiers have in BiGG, VMH, KEGG or MetaCyc, so a group may be only a fragment of its pathway.

reaction | equation | compartment | EC | gene rule | PMID
ATP:acetate phosphotransferase | ATP + Acetate <=> ADP + Acetylphosphate | cytosol | 2.7.2.1, 2.7.2.15 | 47770__SBML_DOTKSBML_DOT__peg_._1089 or 47770__SBML_DOTKSBML_DOT__peg_._282 or 47770__SBML_DOTKSBML_DOT__peg_._720 | -
acetyl-CoA:phosphate acetyltransferase | Phosphate + Acetyl-CoA <=> CoA + Acetylphosphate | cytosol | 2.3.1.8 | 47770__SBML_DOTKSBML_DOT__peg_._249 | -
L-arginine:taurine amidinotransferase | L-Arginine + Taurine <=> Ornithine + Taurocyamine | cytosol | 2.1.4.1 | 47770__SBML_DOTKSBML_DOT__peg_._1399 | -